Pathway: Glycerolipid metabolism - Dyella sp. M7H15-1
KEGG pathway dye00561
Organism: Dyella sp. M7H15-1 (Prokaryotes > Bacteria > other Gammaproteobacteria > Dyella)
Genes are placed on KEGG's reference pathway by orthology. The organism may not use every step.
Class: Metabolism > Lipid metabolism

[Reactions]
sn-Glycerol 3-phosphate => 1-Acyl-sn-glycerol 3-phosphate. sn-Glycerol 3-phosphate + Acyl-CoA <=> 1-Acyl-sn-glycerol 3-phosphate + CoA (R00851, EC 2.3.1.15). Catalysed by glycerol-3-phosphate O-acyltransferase: plsB (EO087_13345).
Glycerol => sn-Glycerol 3-phosphate. ATP + Glycerol <=> ADP + sn-Glycerol 3-phosphate (R00847, EC 2.7.1.30). Catalysed by glycerol kinase: glpK (EO087_08770).
1,2-Diacyl-sn-glycerol => Phosphatidate. ATP + 1,2-Diacyl-sn-glycerol <=> ADP + Phosphatidate (R02240, EC 2.7.1.107). Catalysed by diacylglycerol kinase (ATP): EO087_14925.
D-Glycerate => 3-Phospho-D-glycerate. ATP + D-Glycerate <=> ADP + 3-Phospho-D-glycerate (R01514, EC 2.7.1.31). Catalysed by D-glycerate 3-kinase: EO087_15735.
